1261065.4 (emmamglass/bacterialvaginosis_interactions): Pentose phosphate pathway
Organism: Gardnerella vaginalis JCP8070
14 reactions and 20 genes.
The model file names no subsystems; reactions are grouped by the subsystem or pathway that their identifiers have in BiGG, VMH, KEGG or MetaCyc, so a group may be only a fragment of its pathway.
Identifiers like acac:EYQ97_09265 are KEGG genes, often of other species, which seem to stand in for this genome's matching genes.

1. Ribokinase (rxn33469_c), EC 2.7.1.15
   ATP + D-Ribose ⇌ ADP + ribose-5-phosphate + H+  (cytosol)
   Genes: acac:EYQ97_09265 or gvh:HMPREF9231_0377 or hbo:Hbor_09670 or phau:PH4a_17015

2. 5-phosphoribose pyrophosphorylase (rxn38273_c), EC 2.7.6.1
   ATP + ribose-5-phosphate ⇌ PRPP + AMP + H+  (cytosol)
   Genes: gvh:HMPREF9231_0708 or gvh:HMPREF9231_0378

3. 5-phosphoribose isomerase (rxn38284_c), EC 5.3.1.6
   ribose-5-phosphate ⇌ D-Ribulose5-phosphate  (cytosol)
   Genes: gvh:HMPREF9231_1170

4. Erythrose-4-Phosphate Epimerase (rxn28146_c), EC 5.1.3.1
   D-Ribulose5-phosphate ⇌ D-Xylulose5-phosphate  (cytosol)
   Genes: gvh:HMPREF9231_0758

5. Transketolase (rxn34273_c), EC 2.2.1.1
   alpha-D-Ribose 5-phosphate + D-Xylulose5-phosphate ⇌ Glyceraldehyde3-phosphate + Sedoheptulose7-phosphate  (cytosol)
   Genes: apv:Apar_0129 or gva:HMPREF0424_0902

6. D-Fructose 6-phosphate:D-glyceraldehyde-3-phosphate glycolaldehyde transferase (rxn27536_c), EC 2.2.1.1
   D-Xylulose5-phosphate + D-Erythrose4-phosphate ⇌ Glyceraldehyde3-phosphate + 6-O-phosphonato-beta-D-fructofuranose  (cytosol)
   Genes: apv:Apar_0129 or gva:HMPREF0424_0902

7. Transaldolase (rxn33318_c), EC 2.2.1.2
   Glyceraldehyde3-phosphate + Sedoheptulose7-phosphate ⇌ D-fructose-6-phosphate + D-Erythrose4-phosphate  (cytosol)
   Genes: gvg:HMPREF0421_20790

8. D-Xylulose 5-Phosphate D-Glyceraldehyde-3-Phosphate-Lyase (Adding Phosphate; Acetyl-Phosphate-Forming) (rxn01187_c), EC 4.1.2.22, 4.1.2.9
   Phosphate + D-Xylulose5-phosphate → H2O + Glyceraldehyde3-phosphate + Acetylphosphate  (cytosol)
   Genes: gvg:HMPREF0421_20576

9. Phosphogluconate Dehydrogenase (Decarboxylating) (rxn38009_c), EC 1.1.1.351, 1.1.1.44
   NADP + 6-Phospho-D-gluconate ⇌ NADPH + CO2 + D-Ribulose5-phosphate  (cytosol)
   Genes: snu:SPNA45_01674 or gvg:HMPREF0421_20299 or gvg:HMPREF0421_21329

10. Deoxyribokinase (rxn01987_c), EC 2.7.1.15
   deoxyribose-5-phosphate + ADP + H+ ⇌ Thyminose + ATP  (cytosol)
   Genes: acac:EYQ97_09265 or gvh:HMPREF9231_0377 or hbo:Hbor_09670 or phau:PH4a_17015

11. Phosphoglucomutase (rxn34262_c), EC 5.4.2.2, 5.4.2.7
   Ribose 1-phosphate ⇌ alpha-D-Ribose 5-phosphate  (cytosol)
   Genes: gva:HMPREF0424_0298 or stur:STURON_00823

12. Gluconokinase (rxn34226_c), EC 2.7.1.12
   GLCN + ATP ⇌ ADP + H+ + 6-Phospho-D-gluconate  (cytosol)
   Genes: gvg:HMPREF0421_20297

13. 6-Phosphogluconolactonase (rxn19018_c), EC 3.1.1.31
   6-phospho-D-glucono-1-5-lactone + H2O ⇌ 6-Phospho-D-gluconate + H+  (cytosol)
   Genes: gvg:HMPREF0421_21328

14. 6-phosphoglucose dehydrogenase (rxn38115_c), EC 1.1.1.49
   NADP + beta-D-Glucose 6-phosphate ⇌ NADPH + H+ + 6-phospho-D-glucono-1-5-lactone  (cytosol)
   Genes: gvg:HMPREF0421_21326